NAD metabolism in Salmonella enterica subsp enterica serovar Paratyphi A str ATCC 9150
Subsystem of AGORA2 Salmonella enterica subsp enterica serovar Paratyphi A str ATCC 9150, a genome-scale metabolic model of Salmonella enterica subsp enterica serovar Paratyphi A str ATCC 9150, version 2.01. It holds 19 reactions and 30 genes.

- L-aspartate + Water + O2 -> Hydrogen peroxide + Ammonium + Oxaloacetate in the cytosol. L-aspartate oxidase (EC 1.4.3.16), encoded by SEEPA511_RS17900 or WP_000989176.1.
- L-aspartate + Fumarate -> proton + Iminoaspartate + Succinate in the cytosol. L-aspartate oxidase (EC 1.4.3.16), no gene assigned.
- Dihydroxyacetone phosphate + Iminoaspartate -> 2 Water + hydrogenphosphate + quinolinate(2-) in the cytosol. quinolinate synthase (EC 4.1.99.-), encoded by 295319.3.731.peg.
- 2 proton + 5-Phospho-alpha-D-ribose 1-diphosphate + quinolinate(2-) -> Carbon dioxide + Nicotinate D-ribonucleotide + Diphosphate in the cytosol. Nicotinate-Nucleotide Diphosphorylase (Carboxylating) (EC 2.4.2.19), encoded by 295319.3.163.peg.
- ATP + proton + Nicotinate D-ribonucleotide -> Deamino-NAD+ + Diphosphate in the cytosol. Nicotinate-Nucleotide Adenylyltransferase (EC 2.7.7.1, 2.7.7.18), encoded by 295319.3.868.peg.
- ATP + Deamino-NAD+ + Ammonium -> AMP + proton + Nicotinamide adenine dinucleotide + Diphosphate in the cytosol. NAD synthase (nh3) (EC 6.3.1.5, 6.3.5.1), encoded by 295319.3.2636.peg.
- ATP + Deamino-NAD+ + L-glutamine + Water -> AMP + L-glutamate + proton + Nicotinamide adenine dinucleotide + Diphosphate in the cytosol. NAD Synthase (Glutamine-Hydrolysing) (EC 6.3.5.1), encoded by WP_000970025.1.
- 5,6-Dimethylbenzimidazole + Nicotinate D-ribonucleotide -> N1-(5-Phospho-alpha-D-ribosyl)-5,6-dimethylbenzimidazole + proton + Nicotinate in the cytosol. Nicotinate-nucleotide dimethylbenzimidazole phosphoribosyltransferase (EC 2.4.2.21), encoded by SEEPA511_RS14875 or WP_001193973.1.
- proton + Nicotinate + 5-Phospho-alpha-D-ribose 1-diphosphate -> Nicotinate D-ribonucleotide + Diphosphate in the cytosol. NAPRTase (EC 2.4.2.11), encoded by WP_000191406.1 or SEEPA511_RS09560.
- Water + Nicotinate D-ribonucleotide -> Nicotinate D-ribonucleoside + hydrogenphosphate in the cytosol. Nicotinate D-Ribonucleotide Phosphohydrolase (EC 3.1.3.-, 3.1.3.5), encoded by SEEPA511_RS19150 or SEEPA511_RS21895 or SEEPA511_RS07270.
- proton + Nicotinate + alpha-D-Ribose 1-phosphate <-> Nicotinate D-ribonucleoside + hydrogenphosphate in the cytosol. nucleotide phosphatase (EC 2.4.2.1), encoded by SEEPA511_RS19460 or WP_000224864.1.
- L-aspartate + O2 -> Hydrogen peroxide + proton + Iminoaspartate in the cytosol. L-aspartate oxidase (EC 1.4.3.16), encoded by 295319.3.82.peg.
- ATP + Nicotinamide adenine dinucleotide -> ADP + proton + Nicotinamide adenine dinucleotide phosphate in the cytosol. NAD Kinase (EC 2.7.1.23), encoded by SEEPA511_RS05870 or SEEPA511_RS05865.
- dTTP + Nicotinamide adenine dinucleotide -> dTDP + proton + Nicotinamide adenine dinucleotide phosphate in the cytosol. NAD kinase (dTTP) (EC 2.7.1.23), encoded by SEEPA511_RS05870 or SEEPA511_RS05865.
- ATP + proton + NMN -> Nicotinamide adenine dinucleotide + Diphosphate in the cytosol. nicotinamide-nucleotide adenylyltransferase (EC 2.7.7.1, 2.7.7.18), encoded by SEEPA511_RS19425 or SEEPA511_RS08010.
- ADP + proton + NMN -> ATP + N-Ribosylnicotinamide in the cytosol. NMN phosphatase (EC 3.1.3.2), encoded by SEEPA511_RS19425 or SEEPA511_RS19090.
- hydrogenphosphate + N-Ribosylnicotinamide <-> proton + Nicotinamide + alpha-D-Ribose 1-phosphate in the cytosol. Purine-Nucleoside Phosphorylase (EC 2.4.2.-, 2.4.2.1), encoded by SEEPA511_RS19460 or SEEPA511_RS22895 or WP_000224864.1.
- Water + Nicotinamide -> Nicotinate + Ammonium in the cytosol. nicotinamidase (EC 3.5.1.19), encoded by SEEPA511_RS11195 or WP_000106457.1.
- Nicotinamide adenine dinucleotide + Nicotinamide adenine dinucleotide phosphate - reduced <-> Nicotinamide adenine dinucleotide - reduced + Nicotinamide adenine dinucleotide phosphate in the cytosol. NAD(P) transhydrogenase (B-specific) (EC 1.6.1.1), encoded by (SEEPA511_RS21805 or WP_001120789.1) or SEEPA511_RS12110 or (SEEPA511_RS12115 or WP_000014056.1).